# Metabolic pathways - Allobosea sp. RAC05 (part 1 of 9)
KEGG pathway bos01100
Organism: Allobosea sp. RAC05 (Prokaryotes > Bacteria > Alphaproteobacteria > Allobosea)
Genes are placed on KEGG's reference pathway by orthology. The organism may not use every step.
Class: Pathway map

Fatty acid biosynthesis, elongation (module M00083, complete in this genome):
Step 1: Acetyl-[acyl-carrier protein] + Malonyl-[acyl-carrier protein] <=> Acetoacetyl-[acp]. Acetyl-[acyl-carrier protein] + Malonyl-[acyl-carrier protein] <=> Acetoacetyl-[acp] + CO2 + Acyl-carrier protein (R04355, EC 2.3.1.179, 2.3.1.41). Catalysed by 3-oxoacyl-[acyl-carrier-protein] synthase I: fabB (BSY19_1199); 3-oxoacyl-[acyl-carrier-protein] synthase II: BSY19_245, BSY19_246, fabF (BSY19_2507).
Step 2: Acetoacetyl-[acp] <=> (3R)-3-Hydroxybutanoyl-[acyl-carrier protein]. (3R)-3-Hydroxybutanoyl-[acyl-carrier protein] + NADP+ <=> Acetoacetyl-[acp] + NADPH + H+ (R04533, EC 1.1.1.100). Catalysed by 3-oxoacyl-[acyl-carrier protein] reductase: BSY19_247, fabG (BSY19_2505), BSY19_2580, BSY19_3037, BSY19_3421, BSY19_3828, BSY19_3901, BSY19_4551, BSY19_648, BSY19_907.
Step 3: (3R)-3-Hydroxybutanoyl-[acyl-carrier protein] <=> But-2-enoyl-[acyl-carrier protein]. (3R)-3-Hydroxybutanoyl-[acyl-carrier protein] <=> But-2-enoyl-[acyl-carrier protein] + H2O (R04428, EC 4.2.1.59). Catalysed by 3-hydroxyacyl-[acyl-carrier protein] dehydratase / trans-2-decenoyl-[acyl-carrier protein] isomerase: fabA (BSY19_1198); 3-hydroxyacyl-[acyl-carrier-protein] dehydratase: BSY19_244, fabZ (BSY19_2545).
Step 4: But-2-enoyl-[acyl-carrier protein] <=> Butyryl-[acp]. Butyryl-[acp] + NAD+ <=> But-2-enoyl-[acyl-carrier protein] + NADH + H+ (R04429, EC 1.3.1.9). Catalysed by enoyl-[acyl-carrier protein] reductase I: BSY19_1201, BSY19_3983. Alternatively: Butyryl-[acp] + NADP+ <=> But-2-enoyl-[acyl-carrier protein] + NADPH + H+ (R04430, EC 1.3.1.10). Catalysed by enoyl-[acyl-carrier protein] reductase I: BSY19_1201, BSY19_3983.
Step 5: Butyryl-[acp] + Malonyl-[acyl-carrier protein] <=> 3-Oxohexanoyl-[acp]. Butyryl-[acp] + Malonyl-[acyl-carrier protein] <=> 3-Oxohexanoyl-[acp] + CO2 + Acyl-carrier protein (R04952, EC 2.3.1.179, 2.3.1.41). Catalysed by 3-oxoacyl-[acyl-carrier-protein] synthase I: fabB; 3-oxoacyl-[acyl-carrier-protein] synthase II: BSY19_245, BSY19_246, fabF.
Step 6: 3-Oxohexanoyl-[acp] <=> (3R)-3-Hydroxyhexanoyl-[acyl-carrier protein]. (3R)-3-Hydroxyhexanoyl-[acyl-carrier protein] + NADP+ <=> 3-Oxohexanoyl-[acp] + NADPH + H+ (R04953, EC 1.1.1.100). Catalysed by 3-oxoacyl-[acyl-carrier protein] reductase: BSY19_247, fabG, BSY19_2580, BSY19_3037, BSY19_3421, BSY19_3828, BSY19_3901, BSY19_4551, BSY19_648, BSY19_907.
Step 7: (3R)-3-Hydroxyhexanoyl-[acyl-carrier protein] <=> trans-Hex-2-enoyl-[acp]. (3R)-3-Hydroxyhexanoyl-[acyl-carrier protein] <=> trans-Hex-2-enoyl-[acp] + H2O (R04954, EC 4.2.1.59). Catalysed by 3-hydroxyacyl-[acyl-carrier protein] dehydratase / trans-2-decenoyl-[acyl-carrier protein] isomerase: fabA; 3-hydroxyacyl-[acyl-carrier-protein] dehydratase: BSY19_244, fabZ.
Step 8: trans-Hex-2-enoyl-[acp] <=> Hexanoyl-[acp]. Hexanoyl-[acp] + NAD+ <=> trans-Hex-2-enoyl-[acp] + NADH + H+ (R04955, EC 1.3.1.9). Catalysed by enoyl-[acyl-carrier protein] reductase I: BSY19_1201, BSY19_3983. Alternatively: Hexanoyl-[acp] + NADP+ <=> trans-Hex-2-enoyl-[acp] + NADPH + H+ (R04956, EC 1.3.1.10). Catalysed by enoyl-[acyl-carrier protein] reductase I: BSY19_1201, BSY19_3983.
Step 9: Hexanoyl-[acp] + Malonyl-[acyl-carrier protein] <=> 3-Oxooctanoyl-[acp]. Hexanoyl-[acp] + Malonyl-[acyl-carrier protein] <=> 3-Oxooctanoyl-[acp] + CO2 + Acyl-carrier protein (R04957, EC 2.3.1.179, 2.3.1.41). Catalysed by 3-oxoacyl-[acyl-carrier-protein] synthase I: fabB; 3-oxoacyl-[acyl-carrier-protein] synthase II: BSY19_245, BSY19_246, fabF.
Step 10: 3-Oxooctanoyl-[acp] <=> (3R)-3-Hydroxyoctanoyl-[acyl-carrier protein]. (3R)-3-Hydroxyoctanoyl-[acyl-carrier protein] + NADP+ <=> 3-Oxooctanoyl-[acp] + NADPH + H+ (R04536, EC 1.1.1.100). Catalysed by 3-oxoacyl-[acyl-carrier protein] reductase: BSY19_247, fabG, BSY19_2580, BSY19_3037, BSY19_3421, BSY19_3828, BSY19_3901, BSY19_4551, BSY19_648, BSY19_907.
Step 11: (3R)-3-Hydroxyoctanoyl-[acyl-carrier protein] <=> trans-Oct-2-enoyl-[acp]. (3R)-3-Hydroxyoctanoyl-[acyl-carrier protein] <=> trans-Oct-2-enoyl-[acp] + H2O (R04537, EC 4.2.1.59). Catalysed by 3-hydroxyacyl-[acyl-carrier protein] dehydratase / trans-2-decenoyl-[acyl-carrier protein] isomerase: fabA; 3-hydroxyacyl-[acyl-carrier-protein] dehydratase: BSY19_244, fabZ.
Step 12: trans-Oct-2-enoyl-[acp] <=> Octanoyl-[acp]. Octanoyl-[acp] + NAD+ <=> trans-Oct-2-enoyl-[acp] + NADH + H+ (R04958, EC 1.3.1.9). Catalysed by enoyl-[acyl-carrier protein] reductase I: BSY19_1201, BSY19_3983. Alternatively: Octanoyl-[acp] + NADP+ <=> trans-Oct-2-enoyl-[acp] + NADPH + H+ (R04959, EC 1.3.1.10). Catalysed by enoyl-[acyl-carrier protein] reductase I: BSY19_1201, BSY19_3983.
Step 13: Octanoyl-[acp] + Malonyl-[acyl-carrier protein] <=> 3-Oxodecanoyl-[acp]. Octanoyl-[acp] + Malonyl-[acyl-carrier protein] <=> 3-Oxodecanoyl-[acp] + CO2 + Acyl-carrier protein (R04960, EC 2.3.1.179, 2.3.1.41). Catalysed by 3-oxoacyl-[acyl-carrier-protein] synthase I: fabB; 3-oxoacyl-[acyl-carrier-protein] synthase II: BSY19_245, BSY19_246, fabF.
Step 14: 3-Oxodecanoyl-[acp] <=> (3R)-3-Hydroxydecanoyl-[acyl-carrier protein]. (3R)-3-Hydroxydecanoyl-[acyl-carrier protein] + NADP+ <=> 3-Oxodecanoyl-[acp] + NADPH (R04534, EC 1.1.1.100). Catalysed by 3-oxoacyl-[acyl-carrier protein] reductase: BSY19_247, fabG, BSY19_2580, BSY19_3037, BSY19_3421, BSY19_3828, BSY19_3901, BSY19_4551, BSY19_648, BSY19_907.
Step 15: (3R)-3-Hydroxydecanoyl-[acyl-carrier protein] <=> trans-Dec-2-enoyl-[acp]. (3R)-3-Hydroxydecanoyl-[acyl-carrier protein] <=> trans-Dec-2-enoyl-[acp] + H2O (R04535, EC 4.2.1.59). Catalysed by 3-hydroxyacyl-[acyl-carrier protein] dehydratase / trans-2-decenoyl-[acyl-carrier protein] isomerase: fabA; 3-hydroxyacyl-[acyl-carrier-protein] dehydratase: BSY19_244, fabZ.
Step 16: trans-Dec-2-enoyl-[acp] <=> Decanoyl-[acp]. Decanoyl-[acp] + NAD+ <=> trans-Dec-2-enoyl-[acp] + NADH + H+ (R04961, EC 1.3.1.9). Catalysed by enoyl-[acyl-carrier protein] reductase I: BSY19_1201, BSY19_3983. Alternatively: Decanoyl-[acp] + NADP+ <=> trans-Dec-2-enoyl-[acp] + NADPH + H+ (R04962, EC 1.3.1.10). Catalysed by enoyl-[acyl-carrier protein] reductase I: BSY19_1201, BSY19_3983.
Step 17: Decanoyl-[acp] + Malonyl-[acyl-carrier protein] <=> 3-Oxododecanoyl-[acp]. Decanoyl-[acp] + Malonyl-[acyl-carrier protein] <=> 3-Oxododecanoyl-[acp] + CO2 + Acyl-carrier protein (R04963, EC 2.3.1.179, 2.3.1.41). Catalysed by 3-oxoacyl-[acyl-carrier-protein] synthase I: fabB; 3-oxoacyl-[acyl-carrier-protein] synthase II: BSY19_245, BSY19_246, fabF.
Step 18: 3-Oxododecanoyl-[acp] <=> (3R)-3-Hydroxydodecanoyl-[acyl-carrier protein]. (3R)-3-Hydroxydodecanoyl-[acyl-carrier protein] + NADP+ <=> 3-Oxododecanoyl-[acp] + NADPH + H+ (R04964, EC 1.1.1.100). Catalysed by 3-oxoacyl-[acyl-carrier protein] reductase: BSY19_247, fabG, BSY19_2580, BSY19_3037, BSY19_3421, BSY19_3828, BSY19_3901, BSY19_4551, BSY19_648, BSY19_907.
Step 19: (3R)-3-Hydroxydodecanoyl-[acyl-carrier protein] <=> trans-Dodec-2-enoyl-[acp]. (3R)-3-Hydroxydodecanoyl-[acyl-carrier protein] <=> trans-Dodec-2-enoyl-[acp] + H2O (R04965, EC 4.2.1.59). Catalysed by 3-hydroxyacyl-[acyl-carrier protein] dehydratase / trans-2-decenoyl-[acyl-carrier protein] isomerase: fabA; 3-hydroxyacyl-[acyl-carrier-protein] dehydratase: BSY19_244, fabZ.
Step 20: trans-Dodec-2-enoyl-[acp] <=> Dodecanoyl-[acyl-carrier protein]. Dodecanoyl-[acyl-carrier protein] + NAD+ <=> trans-Dodec-2-enoyl-[acp] + NADH + H+ (R04724, EC 1.3.1.9). Catalysed by enoyl-[acyl-carrier protein] reductase I: BSY19_1201, BSY19_3983. Alternatively: Dodecanoyl-[acyl-carrier protein] + NADP+ <=> trans-Dodec-2-enoyl-[acp] + NADPH + H+ (R04725, EC 1.3.1.10). Catalysed by enoyl-[acyl-carrier protein] reductase I: BSY19_1201, BSY19_3983.
Step 21: Dodecanoyl-[acyl-carrier protein] + Malonyl-[acyl-carrier protein] <=> 3-Oxotetradecanoyl-[acp]. Dodecanoyl-[acyl-carrier protein] + Malonyl-[acyl-carrier protein] <=> 3-Oxotetradecanoyl-[acp] + CO2 + Acyl-carrier protein (R04726, EC 2.3.1.179, 2.3.1.41). Catalysed by 3-oxoacyl-[acyl-carrier-protein] synthase I: fabB; 3-oxoacyl-[acyl-carrier-protein] synthase II: BSY19_245, BSY19_246, fabF.
Step 22: 3-Oxotetradecanoyl-[acp] <=> (3R)-3-Hydroxytetradecanoyl-[acyl-carrier protein]. (3R)-3-Hydroxytetradecanoyl-[acyl-carrier protein] + NADP+ <=> 3-Oxotetradecanoyl-[acp] + NADPH + H+ (R04566, EC 1.1.1.100). Catalysed by 3-oxoacyl-[acyl-carrier protein] reductase: BSY19_247, fabG, BSY19_2580, BSY19_3037, BSY19_3421, BSY19_3828, BSY19_3901, BSY19_4551, BSY19_648, BSY19_907.
Step 23: (3R)-3-Hydroxytetradecanoyl-[acyl-carrier protein] <=> trans-Tetradec-2-enoyl-[acp]. (3R)-3-Hydroxytetradecanoyl-[acyl-carrier protein] <=> trans-Tetradec-2-enoyl-[acp] + H2O (R04568, EC 4.2.1.59). Catalysed by 3-hydroxyacyl-[acyl-carrier protein] dehydratase / trans-2-decenoyl-[acyl-carrier protein] isomerase: fabA; 3-hydroxyacyl-[acyl-carrier-protein] dehydratase: BSY19_244, fabZ.
Step 24: trans-Tetradec-2-enoyl-[acp] <=> Tetradecanoyl-[acp]. Tetradecanoyl-[acp] + NAD+ <=> trans-Tetradec-2-enoyl-[acp] + NADH + H+ (R04966, EC 1.3.1.9). Catalysed by enoyl-[acyl-carrier protein] reductase I: BSY19_1201, BSY19_3983. Alternatively: Tetradecanoyl-[acp] + NADP+ <=> trans-Tetradec-2-enoyl-[acp] + NADPH + H+ (R04967, EC 1.3.1.10). Catalysed by enoyl-[acyl-carrier protein] reductase I: BSY19_1201, BSY19_3983.
Step 25: Tetradecanoyl-[acp] + Malonyl-[acyl-carrier protein] <=> 3-Oxohexadecanoyl-[acp]. Tetradecanoyl-[acp] + Malonyl-[acyl-carrier protein] <=> 3-Oxohexadecanoyl-[acp] + CO2 + Acyl-carrier protein (R04968, EC 2.3.1.179, 2.3.1.41). Catalysed by 3-oxoacyl-[acyl-carrier-protein] synthase I: fabB; 3-oxoacyl-[acyl-carrier-protein] synthase II: BSY19_245, BSY19_246, fabF.
Step 26: 3-Oxohexadecanoyl-[acp] <=> (3R)-3-Hydroxypalmitoyl-[acyl-carrier protein]. (3R)-3-Hydroxypalmitoyl-[acyl-carrier protein] + NADP+ <=> 3-Oxohexadecanoyl-[acp] + NADPH + H+ (R04543, EC 1.1.1.100). Catalysed by 3-oxoacyl-[acyl-carrier protein] reductase: BSY19_247, fabG, BSY19_2580, BSY19_3037, BSY19_3421, BSY19_3828, BSY19_3901, BSY19_4551, BSY19_648, BSY19_907.
Step 27: (3R)-3-Hydroxypalmitoyl-[acyl-carrier protein] <=> trans-Hexadec-2-enoyl-[acp]. (3R)-3-Hydroxypalmitoyl-[acyl-carrier protein] <=> trans-Hexadec-2-enoyl-[acp] + H2O (R04544, EC 4.2.1.59). Catalysed by 3-hydroxyacyl-[acyl-carrier protein] dehydratase / trans-2-decenoyl-[acyl-carrier protein] isomerase: fabA; 3-hydroxyacyl-[acyl-carrier-protein] dehydratase: BSY19_244, fabZ.
Step 28: trans-Hexadec-2-enoyl-[acp] <=> Hexadecanoyl-[acp]. Hexadecanoyl-[acp] + NAD+ <=> trans-Hexadec-2-enoyl-[acp] + NADH + H+ (R04969, EC 1.3.1.9). Catalysed by enoyl-[acyl-carrier protein] reductase I: BSY19_1201, BSY19_3983. Alternatively: Hexadecanoyl-[acp] + NADP+ <=> trans-Hexadec-2-enoyl-[acp] + NADPH + H+ (R04970, EC 1.3.1.10). Catalysed by enoyl-[acyl-carrier protein] reductase I: BSY19_1201, BSY19_3983.

beta-Oxidation (module M00087, complete in this genome):
Step 1: Palmitoyl-CoA <=> trans-Hexadec-2-enoyl-CoA. Palmitoyl-CoA + FAD <=> trans-Hexadec-2-enoyl-CoA + FADH2 (R01279, EC 1.3.8.7). Catalysed by acyl-CoA dehydrogenase: BSY19_1390, BSY19_2132, BSY19_2584, BSY19_3910.
Step 2: trans-Hexadec-2-enoyl-CoA <=> (S)-3-Hydroxyhexadecanoyl-CoA. (S)-3-Hydroxyhexadecanoyl-CoA <=> trans-Hexadec-2-enoyl-CoA + H2O (R04738, EC 4.2.1.17). Catalysed by enoyl-CoA hydratase: BSY19_404; 3-hydroxyacyl-CoA dehydrogenase / enoyl-CoA hydratase / 3-hydroxybutyryl-CoA epimerase: BSY19_1470.
Step 3: (S)-3-Hydroxyhexadecanoyl-CoA <=> 3-Oxopalmitoyl-CoA. (S)-3-Hydroxyhexadecanoyl-CoA + NAD+ <=> 3-Oxopalmitoyl-CoA + NADH + H+ (R04737, EC 1.1.1.35). Catalysed by 3-hydroxyacyl-CoA dehydrogenase / enoyl-CoA hydratase / 3-hydroxybutyryl-CoA epimerase: BSY19_1470; 3-hydroxyacyl-CoA dehydrogenase: BSY19_4499.
Step 4: 3-Oxopalmitoyl-CoA <=> Tetradecanoyl-CoA + Acetyl-CoA. Reaction R03991. No gene is listed for this step.
Step 5: Tetradecanoyl-CoA <=> trans-Tetradec-2-enoyl-CoA. Tetradecanoyl-CoA + FAD <=> trans-Tetradec-2-enoyl-CoA + FADH2 (R03990, EC 1.3.8.7). Catalysed by acyl-CoA dehydrogenase: BSY19_1390, BSY19_2132, BSY19_2584, BSY19_3910.
Step 6: trans-Tetradec-2-enoyl-CoA <=> (S)-3-Hydroxytetradecanoyl-CoA. (S)-3-Hydroxytetradecanoyl-CoA <=> trans-Tetradec-2-enoyl-CoA + H2O (R04740, EC 4.2.1.17). Catalysed by enoyl-CoA hydratase: BSY19_404; 3-hydroxyacyl-CoA dehydrogenase / enoyl-CoA hydratase / 3-hydroxybutyryl-CoA epimerase: BSY19_1470.
Step 7: (S)-3-Hydroxytetradecanoyl-CoA <=> 3-Oxotetradecanoyl-CoA. (S)-3-Hydroxytetradecanoyl-CoA + NAD+ <=> 3-Oxotetradecanoyl-CoA + NADH (R04739, EC 1.1.1.35). Catalysed by 3-hydroxyacyl-CoA dehydrogenase / enoyl-CoA hydratase / 3-hydroxybutyryl-CoA epimerase: BSY19_1470; 3-hydroxyacyl-CoA dehydrogenase: BSY19_4499.
Step 8: 3-Oxotetradecanoyl-CoA <=> Lauroyl-CoA + Acetyl-CoA. Reaction R03858. No gene is listed for this step.
Step 9: Lauroyl-CoA <=> 2-trans-Dodecenoyl-CoA. Lauroyl-CoA + FAD <=> 2-trans-Dodecenoyl-CoA + FADH2 (R03857, EC 1.3.8.7). Catalysed by acyl-CoA dehydrogenase: BSY19_1390, BSY19_2132, BSY19_2584, BSY19_3910.
Step 10: 2-trans-Dodecenoyl-CoA <=> (S)-3-Hydroxydodecanoyl-CoA. (S)-3-Hydroxydodecanoyl-CoA <=> 2-trans-Dodecenoyl-CoA + H2O (R04170, EC 4.2.1.17). Catalysed by enoyl-CoA hydratase: BSY19_404; 3-hydroxyacyl-CoA dehydrogenase / enoyl-CoA hydratase / 3-hydroxybutyryl-CoA epimerase: BSY19_1470.
Step 11: (S)-3-Hydroxydodecanoyl-CoA <=> 3-Oxododecanoyl-CoA. (S)-3-Hydroxydodecanoyl-CoA + NAD+ <=> 3-Oxododecanoyl-CoA + NADH + H+ (R04741, EC 1.1.1.35). Catalysed by 3-hydroxyacyl-CoA dehydrogenase / enoyl-CoA hydratase / 3-hydroxybutyryl-CoA epimerase: BSY19_1470; 3-hydroxyacyl-CoA dehydrogenase: BSY19_4499.
Step 12: 3-Oxododecanoyl-CoA <=> Decanoyl-CoA + Acetyl-CoA. Reaction R04742. No gene is listed for this step.
Step 13: Decanoyl-CoA <=> trans-Dec-2-enoyl-CoA. Decanoyl-CoA + FAD <=> trans-Dec-2-enoyl-CoA + FADH2 (R04754, EC 1.3.8.7). Catalysed by acyl-CoA dehydrogenase: BSY19_1390, BSY19_2132, BSY19_2584, BSY19_3910.
Step 14: trans-Dec-2-enoyl-CoA <=> (S)-Hydroxydecanoyl-CoA. (S)-Hydroxydecanoyl-CoA <=> trans-Dec-2-enoyl-CoA + H2O (R04744, EC 4.2.1.17). Catalysed by enoyl-CoA hydratase: BSY19_404; 3-hydroxyacyl-CoA dehydrogenase / enoyl-CoA hydratase / 3-hydroxybutyryl-CoA epimerase: BSY19_1470.
Step 15: (S)-Hydroxydecanoyl-CoA <=> 3-Oxodecanoyl-CoA. (S)-Hydroxydecanoyl-CoA + NAD+ <=> 3-Oxodecanoyl-CoA + NADH + H+ (R04743, EC 1.1.1.35). Catalysed by 3-hydroxyacyl-CoA dehydrogenase: BSY19_4499.
Step 16: 3-Oxodecanoyl-CoA <=> Octanoyl-CoA + Acetyl-CoA. Reaction R03778. No gene is listed for this step.
Step 17: Octanoyl-CoA <=> trans-Oct-2-enoyl-CoA. Octanoyl-CoA + FAD <=> trans-Oct-2-enoyl-CoA + FADH2 (R03777, EC 1.3.8.7). Catalysed by acyl-CoA dehydrogenase: BSY19_1390, BSY19_2132, BSY19_2584, BSY19_3910.
Step 18: trans-Oct-2-enoyl-CoA <=> (S)-3-Hydroxyoctanoyl-CoA. (S)-3-Hydroxyoctanoyl-CoA <=> trans-Oct-2-enoyl-CoA + H2O (R04746, EC 4.2.1.17). Catalysed by enoyl-CoA hydratase: BSY19_404; 3-hydroxyacyl-CoA dehydrogenase / enoyl-CoA hydratase / 3-hydroxybutyryl-CoA epimerase: BSY19_1470.
Step 19: (S)-3-Hydroxyoctanoyl-CoA <=> 3-Oxooctanoyl-CoA. (S)-3-Hydroxyoctanoyl-CoA + NAD+ <=> 3-Oxooctanoyl-CoA + NADH + H+ (R04745, EC 1.1.1.35). Catalysed by 3-hydroxyacyl-CoA dehydrogenase / enoyl-CoA hydratase / 3-hydroxybutyryl-CoA epimerase: BSY19_1470; 3-hydroxyacyl-CoA dehydrogenase: BSY19_4499.
Step 20: 3-Oxooctanoyl-CoA <=> Hexanoyl-CoA + Acetyl-CoA. Reaction R04747. No gene is listed for this step.
Step 21: Hexanoyl-CoA <=> trans-Hex-2-enoyl-CoA. Hexanoyl-CoA + FAD <=> trans-Hex-2-enoyl-CoA + FADH2 (R04751, EC 1.3.8.7). Catalysed by acyl-CoA dehydrogenase: BSY19_1390, BSY19_2132, BSY19_2584, BSY19_3910.
Step 22: trans-Hex-2-enoyl-CoA <=> (S)-Hydroxyhexanoyl-CoA. (S)-Hydroxyhexanoyl-CoA <=> trans-Hex-2-enoyl-CoA + H2O (R04749, EC 4.2.1.17). Catalysed by enoyl-CoA hydratase: BSY19_404; 3-hydroxyacyl-CoA dehydrogenase / enoyl-CoA hydratase / 3-hydroxybutyryl-CoA epimerase: BSY19_1470.
Step 23: (S)-Hydroxyhexanoyl-CoA <=> 3-Oxohexanoyl-CoA. (S)-Hydroxyhexanoyl-CoA + NAD+ <=> 3-Oxohexanoyl-CoA + NADH + H+ (R04748, EC 1.1.1.35). Catalysed by 3-hydroxyacyl-CoA dehydrogenase / enoyl-CoA hydratase / 3-hydroxybutyryl-CoA epimerase: BSY19_1470; 3-hydroxyacyl-CoA dehydrogenase: BSY19_4499.
Step 24: 3-Oxohexanoyl-CoA <=> Butanoyl-CoA + Acetyl-CoA. Acetyl-CoA + Butanoyl-CoA <=> CoA + 3-Oxohexanoyl-CoA (R01177, EC 2.3.1.9). Catalysed by acetyl-CoA C-acetyltransferase: BSY19_1469, BSY19_4282, BSY19_4463, BSY19_4498.
Step 25: Butanoyl-CoA <=> Crotonoyl-CoA. Butanoyl-CoA + FAD <=> FADH2 + Crotonoyl-CoA (R01175, EC 1.3.8.7). Catalysed by acyl-CoA dehydrogenase: BSY19_1390, BSY19_2132, BSY19_2584, BSY19_3910.
Step 26: Crotonoyl-CoA <=> (S)-3-Hydroxybutanoyl-CoA. (S)-3-Hydroxybutanoyl-CoA <=> Crotonoyl-CoA + H2O (R03026, EC 4.2.1.150, 4.2.1.17). Catalysed by enoyl-CoA hydratase: BSY19_404; short-chain-enoyl-CoA hydratase: BSY19_3952; 3-hydroxyacyl-CoA dehydrogenase / enoyl-CoA hydratase / 3-hydroxybutyryl-CoA epimerase: BSY19_1470.
Step 27: (S)-3-Hydroxybutanoyl-CoA <=> Acetoacetyl-CoA. (S)-3-Hydroxybutanoyl-CoA + NAD+ <=> Acetoacetyl-CoA + NADH + H+ (R01975, EC 1.1.1.35). Catalysed by 3-hydroxyacyl-CoA dehydrogenase / enoyl-CoA hydratase / 3-hydroxybutyryl-CoA epimerase: BSY19_1470; 3-hydroxyacyl-CoA dehydrogenase: BSY19_4499.
Step 28: Acetoacetyl-CoA <=> Acetyl-CoA. 2 Acetyl-CoA <=> CoA + Acetoacetyl-CoA (R00238, EC 2.3.1.9). Catalysed by acetyl-CoA C-acetyltransferase: BSY19_1469, BSY19_4282, BSY19_4463, BSY19_4498.

Pentose phosphate pathway (Pentose phosphate cycle) (module M00004, complete in this genome):
Step 1: beta-D-Glucose 6-phosphate <=> D-Glucono-1,5-lactone 6-phosphate. beta-D-Glucose 6-phosphate + NADP+ <=> D-Glucono-1,5-lactone 6-phosphate + NADPH + H+ (R02736, EC 1.1.1.363, 1.1.1.49). Catalysed by glucose-6-phosphate 1-dehydrogenase: zwf (BSY19_1427). Alternatively: beta-D-Glucose 6-phosphate + NAD+ <=> D-Glucono-1,5-lactone 6-phosphate + NADH + H+ (R10907, EC 1.1.1.363). Catalysed by glucose-6-phosphate 1-dehydrogenase: zwf.
Step 2: D-Glucono-1,5-lactone 6-phosphate <=> 6-Phospho-D-gluconate. D-Glucono-1,5-lactone 6-phosphate + H2O <=> 6-Phospho-D-gluconate (R02035, EC 3.1.1.31). Catalysed by 6-phosphogluconolactonase: BSY19_1428; 6-phosphogluconolactonase: BSY19_2088.
Step 3: 6-Phospho-D-gluconate <=> D-Ribulose 5-phosphate. 6-Phospho-D-gluconate + NADP+ <=> D-Ribulose 5-phosphate + CO2 + NADPH + H+ (R01528, EC 1.1.1.44). Catalysed by 6-phosphogluconate dehydrogenase: gnd (BSY19_2380). Alternatively: 6-Phospho-D-gluconate + NAD+ <=> D-Ribulose 5-phosphate + CO2 + NADH + H+ (R10221, EC 1.1.1.343). Catalysed by 6-phosphogluconate dehydrogenase: gnd.
Step 4: D-Ribulose 5-phosphate <=> D-Xylulose 5-phosphate (R01529, EC 5.1.3.1). Catalysed by ribulose-phosphate 3-epimerase: rpe (BSY19_3334).
Step 5: From the product of step 3: D-Ribulose 5-phosphate <=> D-Ribose 5-phosphate. D-Ribose 5-phosphate <=> D-Ribulose 5-phosphate (R01056, EC 5.3.1.6). Catalysed by ribose 5-phosphate isomerase A: rpiA (BSY19_1961).
Step 6: D-Ribose 5-phosphate + D-Xylulose 5-phosphate <=> Sedoheptulose 7-phosphate + D-Glyceraldehyde 3-phosphate. Sedoheptulose 7-phosphate + D-Glyceraldehyde 3-phosphate <=> D-Ribose 5-phosphate + D-Xylulose 5-phosphate (R01641, EC 2.2.1.1). Catalysed by transketolase: tkt (BSY19_4140), BSY19_638, BSY19_639, BSY19_984, BSY19_986.
Step 7: Sedoheptulose 7-phosphate + D-Glyceraldehyde 3-phosphate <=> D-Erythrose 4-phosphate + D-Fructose 6-phosphate (R08575, EC 2.2.1.2). Catalysed by transaldolase: tal (BSY19_1354).
Step 8: D-Erythrose 4-phosphate + D-Xylulose 5-phosphate <=> D-Fructose 6-phosphate + D-Glyceraldehyde 3-phosphate. D-Fructose 6-phosphate + D-Glyceraldehyde 3-phosphate <=> D-Erythrose 4-phosphate + D-Xylulose 5-phosphate (R01067, EC 2.2.1.1). Catalysed by transketolase: tkt, BSY19_638, BSY19_639, BSY19_984, BSY19_986.
Step 9: D-Fructose 6-phosphate <=> alpha-D-Glucose 6-phosphate. alpha-D-Glucose 6-phosphate <=> D-Fructose 6-phosphate (R13199, EC 5.3.1.9). Catalysed by glucose-6-phosphate isomerase: BSY19_4547.
Step 10: alpha-D-Glucose 6-phosphate <=> beta-D-Glucose 6-phosphate (R02739, EC 5.3.1.9). Catalysed by glucose-6-phosphate isomerase: BSY19_4547.

Citrate cycle (TCA cycle, Krebs cycle) (module M00009, complete in this genome):
Step 1: Acetyl-CoA + Oxaloacetate <=> Citrate. Citrate + CoA <=> Acetyl-CoA + H2O + Oxaloacetate (R00351, EC 2.3.3.1). Catalysed by citrate synthase: gltA (BSY19_2550).
Step 2: Citrate <=> Isocitrate. Citrate <=> cis-Aconitate + H2O (R01325, EC 4.2.1.3). Catalysed by aconitate hydratase: acnA (BSY19_241). Then: Isocitrate <=> cis-Aconitate + H2O (R01900, EC 4.2.1.3). Catalysed by aconitate hydratase: acnA. Alternatively: Citrate <=> Isocitrate (R01324, EC 4.2.1.3). Catalysed by aconitate hydratase: acnA.
Step 3: Isocitrate <=> 2-Oxoglutarate. Isocitrate + NADP+ <=> Oxalosuccinate + NADPH + H+ (R01899, EC 1.1.1.42). Catalysed by isocitrate dehydrogenase: BSY19_3392. Then: Oxalosuccinate <=> 2-Oxoglutarate + CO2 (R00268, EC 1.1.1.42). Catalysed by isocitrate dehydrogenase: BSY19_3392. Alternatively: Isocitrate + NADP+ <=> 2-Oxoglutarate + CO2 + NADPH + H+ (R00267, EC 1.1.1.42). Catalysed by isocitrate dehydrogenase: BSY19_3392.
Step 4: 2-Oxoglutarate + Enzyme N6-(lipoyl)lysine => [Dihydrolipoyllysine-residue succinyltransferase] S-succinyldihydrolipoyllysine. 2-Oxoglutarate + Thiamin diphosphate <=> 3-Carboxy-1-hydroxypropyl-ThPP + CO2 (R00621, EC 1.2.4.2). Catalysed by 2-oxoglutarate dehydrogenase E1 component: sucA (BSY19_4234). Then: 3-Carboxy-1-hydroxypropyl-ThPP + Enzyme N6-(lipoyl)lysine <=> [Dihydrolipoyllysine-residue succinyltransferase] S-succinyldihydrolipoyllysine + Thiamin diphosphate (R03316, EC 1.2.4.2). Catalysed by 2-oxoglutarate dehydrogenase E1 component: sucA. Alternatively: 2-Oxoglutarate + Enzyme N6-(lipoyl)lysine <=> [Dihydrolipoyllysine-residue succinyltransferase] S-succinyldihydrolipoyllysine + CO2 (R01700, EC 1.2.4.2). Catalysed by 2-oxoglutarate dehydrogenase E1 component: sucA.
Step 5: [Dihydrolipoyllysine-residue succinyltransferase] S-succinyldihydrolipoyllysine => Succinyl-CoA + Enzyme N6-(dihydrolipoyl)lysine. Succinyl-CoA + Enzyme N6-(dihydrolipoyl)lysine <=> CoA + [Dihydrolipoyllysine-residue succinyltransferase] S-succinyldihydrolipoyllysine (R02570, EC 2.3.1.61). Catalysed by 2-oxoglutarate dehydrogenase E2 component (dihydrolipoamide succinyltransferase): sucB (BSY19_4233).
Step 6: Enzyme N6-(dihydrolipoyl)lysine <=> Enzyme N6-(lipoyl)lysine. Enzyme N6-(dihydrolipoyl)lysine + NAD+ <=> Enzyme N6-(lipoyl)lysine + NADH + H+ (R07618, EC 1.8.1.4). Catalysed by dihydrolipoyl dehydrogenase: lpdA (BSY19_2693), lpdA (BSY19_4231), BSY19_714.
Step 7: Succinyl-CoA <=> Succinate. ATP + Succinate + CoA <=> ADP + Orthophosphate + Succinyl-CoA (R00405, EC 6.2.1.5). Catalysed by succinyl-CoA synthetase alpha subunit: sucD (BSY19_4235); succinyl-CoA synthetase beta subunit: sucC (BSY19_4236).
Step 8: Succinate <=> Fumarate. Quinone + Succinate <=> Hydroquinone + Fumarate (R02164, EC 1.3.5.1). Catalysed by succinate dehydrogenase flavoprotein subunit: sdhA (BSY19_16); succinate dehydrogenase iron-sulfur subunit: BSY19_15; succinate dehydrogenase cytochrome b subunit: sdhC (BSY19_18); succinate dehydrogenase membrane anchor subunit: sdhD (BSY19_17).
Step 9: Fumarate <=> (S)-Malate. (S)-Malate <=> Fumarate + H2O (R01082, EC 4.2.1.2). Catalysed by fumarate hydratase, class I: BSY19_1249; fumarate hydratase, class II: fumC (BSY19_3497).
Step 10: (S)-Malate <=> Oxaloacetate. (S)-Malate + NAD+ <=> Oxaloacetate + NADH + H+ (R00342, EC 1.1.1.37). Catalysed by malate dehydrogenase: mdh (BSY19_4237).

Valine/isoleucine biosynthesis, pyruvate => valine / 2-oxobutanoate => isoleucine (module M00019, complete in this genome):
Step 1: Pyruvate <=> (S)-2-Acetolactate. (S)-2-Acetolactate + CO2 <=> 2 Pyruvate (R00226, EC 2.2.1.6). Catalysed by acetolactate synthase I/II/III large subunit: BSY19_1356, BSY19_1394, ilvB (BSY19_3483), BSY19_723; acetolactate synthase I/III small subunit: ilvN (BSY19_3480).
Step 2: (S)-2-Acetolactate <=> 3-Hydroxy-3-methyl-2-oxobutanoic acid (R05071, EC 1.1.1.86). Catalysed by ketol-acid reductoisomerase: ilvC (BSY19_3475).
Step 3: 3-Hydroxy-3-methyl-2-oxobutanoic acid => (R)-2,3-Dihydroxy-3-methylbutanoate. (R)-2,3-Dihydroxy-3-methylbutanoate + NADP+ <=> 3-Hydroxy-3-methyl-2-oxobutanoic acid + NADPH + H+ (R04440, EC 1.1.1.86). Catalysed by ketol-acid reductoisomerase: ilvC.
* Alternative to steps 2-3: (S)-2-Acetolactate => (R)-2,3-Dihydroxy-3-methylbutanoate. (R)-2,3-Dihydroxy-3-methylbutanoate + NADP+ <=> (S)-2-Acetolactate + NADPH + H+ (R04439, EC 1.1.1.86). Catalysed by ketol-acid reductoisomerase: ilvC.
Step 4: (R)-2,3-Dihydroxy-3-methylbutanoate <=> 3-Methyl-2-oxobutanoic acid. (R)-2,3-Dihydroxy-3-methylbutanoate <=> 3-Methyl-2-oxobutanoic acid + H2O (R04441, EC 4.2.1.9). Catalysed by dihydroxy-acid dehydratase: ilvD (BSY19_2933).
Step 5: 3-Methyl-2-oxobutanoic acid <=> L-Valine. L-Valine + 2-Oxoglutarate <=> 3-Methyl-2-oxobutanoic acid + L-Glutamate (R01214, EC 2.6.1.42). Catalysed by branched-chain amino acid aminotransferase: BSY19_1646, ilvE (BSY19_3770).
Step 6: New starting compound: 2-Oxobutanoate <=> (S)-2-Aceto-2-hydroxybutanoate. Pyruvate + 2-Oxobutanoate <=> (S)-2-Aceto-2-hydroxybutanoate + CO2 (R08648, EC 2.2.1.6). Catalysed by acetolactate synthase I/II/III large subunit: BSY19_1356, BSY19_1394, ilvB, BSY19_723; acetolactate synthase I/III small subunit: ilvN.
Step 7: (S)-2-Aceto-2-hydroxybutanoate <=> (R)-3-Hydroxy-3-methyl-2-oxopentanoate (R05069, EC 1.1.1.86). Catalysed by ketol-acid reductoisomerase: ilvC.
Step 8: (R)-3-Hydroxy-3-methyl-2-oxopentanoate => (R)-2,3-Dihydroxy-3-methylpentanoate. (R)-2,3-Dihydroxy-3-methylpentanoate + NADP+ <=> (R)-3-Hydroxy-3-methyl-2-oxopentanoate + NADPH + H+ (R05068, EC 1.1.1.86). Catalysed by ketol-acid reductoisomerase: ilvC.
Step 9: (R)-2,3-Dihydroxy-3-methylpentanoate <=> (S)-3-Methyl-2-oxopentanoic acid. (R)-2,3-Dihydroxy-3-methylpentanoate <=> (S)-3-Methyl-2-oxopentanoic acid + H2O (R05070, EC 4.2.1.9). Catalysed by dihydroxy-acid dehydratase: ilvD.
Step 10: (S)-3-Methyl-2-oxopentanoic acid <=> L-Isoleucine. L-Isoleucine + 2-Oxoglutarate <=> (S)-3-Methyl-2-oxopentanoic acid + L-Glutamate (R02199, EC 2.6.1.42). Catalysed by branched-chain amino acid aminotransferase: BSY19_1646, ilvE.

De novo purine biosynthesis, PRPP + glutamine => IMP (module M00048, complete in this genome):
Step 1: 5-Phospho-alpha-D-ribose 1-diphosphate + L-Glutamine <=> 5-Phosphoribosylamine. 5-Phosphoribosylamine + Diphosphate + L-Glutamate <=> L-Glutamine + 5-Phospho-alpha-D-ribose 1-diphosphate + H2O (R01072, EC 2.4.2.14). Catalysed by amidophosphoribosyltransferase: purF (BSY19_2495).
Step 2: 5-Phosphoribosylamine <=> 5'-Phosphoribosylglycinamide. ATP + 5-Phosphoribosylamine + Glycine <=> ADP + Orthophosphate + 5'-Phosphoribosylglycinamide (R04144, EC 6.3.4.13). Catalysed by phosphoribosylamine---glycine ligase: purD (BSY19_1505).
Step 3: 5'-Phosphoribosylglycinamide <=> 5'-Phosphoribosyl-N-formylglycinamide. 10-Formyltetrahydrofolate + 5'-Phosphoribosylglycinamide <=> Tetrahydrofolate + 5'-Phosphoribosyl-N-formylglycinamide (R04325, EC 2.1.2.2). Catalysed by phosphoribosylglycinamide formyltransferase 1: purN (BSY19_2638).
Step 4: 5'-Phosphoribosyl-N-formylglycinamide <=> 2-(Formamido)-N1-(5'-phosphoribosyl)acetamidine. ATP + 5'-Phosphoribosyl-N-formylglycinamide + L-Glutamine + H2O <=> ADP + Orthophosphate + 2-(Formamido)-N1-(5'-phosphoribosyl)acetamidine + L-Glutamate (R04463, EC 6.3.5.3). Catalysed by phosphoribosylformylglycinamidine synthase subunit PurS: purS (BSY19_233); phosphoribosylformylglycinamidine synthase subunit PurQ / glutaminase: purQ (BSY19_234); phosphoribosylformylglycinamidine synthase subunit PurL: purL (BSY19_4302).
Step 5: 2-(Formamido)-N1-(5'-phosphoribosyl)acetamidine <=> Aminoimidazole ribotide. ATP + 2-(Formamido)-N1-(5'-phosphoribosyl)acetamidine <=> ADP + Orthophosphate + Aminoimidazole ribotide (R04208, EC 6.3.3.1). Catalysed by phosphoribosylformylglycinamidine cyclo-ligase: purM (BSY19_2640).
Step 6: Aminoimidazole ribotide <=> 5-Carboxyamino-1-(5-phospho-D-ribosyl)imidazole. ATP + Aminoimidazole ribotide + HCO3- <=> ADP + Orthophosphate + 5-Carboxyamino-1-(5-phospho-D-ribosyl)imidazole (R07404, EC 6.3.4.18). Catalysed by 5-(carboxyamino)imidazole ribonucleotide synthase: purK (BSY19_4181).
Step 7: 5-Carboxyamino-1-(5-phospho-D-ribosyl)imidazole <=> 1-(5-Phospho-D-ribosyl)-5-amino-4-imidazolecarboxylate (R07405, EC 5.4.99.18). Catalysed by 5-(carboxyamino)imidazole ribonucleotide mutase: purE (BSY19_4182).
Step 8: 1-(5-Phospho-D-ribosyl)-5-amino-4-imidazolecarboxylate <=> 1-(5'-Phosphoribosyl)-5-amino-4-(N-succinocarboxamide)-imidazole. ATP + 1-(5-Phospho-D-ribosyl)-5-amino-4-imidazolecarboxylate + L-Aspartate <=> ADP + Orthophosphate + 1-(5'-Phosphoribosyl)-5-amino-4-(N-succinocarboxamide)-imidazole (R04591, EC 6.3.2.6). Catalysed by phosphoribosylaminoimidazole-succinocarboxamide synthase: BSY19_1977, purC (BSY19_231).
Step 9: 1-(5'-Phosphoribosyl)-5-amino-4-(N-succinocarboxamide)-imidazole <=> 1-(5'-Phosphoribosyl)-5-amino-4-imidazolecarboxamide. 1-(5'-Phosphoribosyl)-5-amino-4-(N-succinocarboxamide)-imidazole <=> Fumarate + 1-(5'-Phosphoribosyl)-5-amino-4-imidazolecarboxamide (R04559, EC 4.3.2.2). Catalysed by adenylosuccinate lyase: purB (BSY19_3333).
Step 10: 1-(5'-Phosphoribosyl)-5-amino-4-imidazolecarboxamide <=> 1-(5'-Phosphoribosyl)-5-formamido-4-imidazolecarboxamide. 10-Formyltetrahydrofolate + 1-(5'-Phosphoribosyl)-5-amino-4-imidazolecarboxamide <=> Tetrahydrofolate + 1-(5'-Phosphoribosyl)-5-formamido-4-imidazolecarboxamide (R04560, EC 2.1.2.3). Catalysed by phosphoribosylaminoimidazolecarboxamide formyltransferase / IMP cyclohydrolase: purH (BSY19_215).
